Enterobacter-Hormaechei (paromita98/RECONSTRUCTION-OF-GENOME-SCALE-METABOLIC-MODEL): S-methyl-L-methionine cycle
Organism: Enterobacter hormaechei
4 reactions and 2 genes.

1. S-Adenosyl-L-methionine:L-homocysteine S-methyltransferase, EC 2.1.1.10
   S-Adenosyl-L-methionine + Homocysteine → H+ + L-Methionine + S-Adenosyl-homocysteine  (cytosol)
   Genes: NZ_CP035385_1_949855_950760

2. S-Adenosyl-L-methionine:L-methionine S-methyltransferase, EC 2.1.1.12
   L-Methionine + S-Adenosyl-L-methionine ⇌ S-Adenosyl-homocysteine + S-Methyl-L-methionine  (cytosol)
   Genes: NZ_CP035385_1_1618568_1617366

3. S-methylmethionine homocysteine transmethylase, EC 2.1.1.10
   S-Methyl-L-methionine + Homocysteine → H+ + 2 L-Methionine  (cytosol)
   Genes: NZ_CP035385_1_949855_950760

4. S-Adenosyl-L-methionine:L-methionine S-methyltransferase, EC 2.1.1.12
   S-Adenosyl-L-methionine + Selenomethionine → S-Adenosyl-homocysteine + Se-Methylselenomethionine  (cytosol)
   Genes: NZ_CP035385_1_1618568_1617366

Genes: NZ_CP035385_1_1618568_1617366, NZ_CP035385_1_949855_950760